One subsystem of Reduced_model_CF_ZeLa_P6_Bio148 (LewisLabUCSD/iCHO3K), a genome-scale metabolic model of an organism or community that the file does not name: 181 reactions and 33 genes.

- isopentenyl diphosphate + dimethylallyl diphosphate -> diphosphate + geranyl diphosphate in the cytosol. Dimethylallyltranstransferase (EC 2.5.1.1), encoded by Fdps or Ggps1.
- isopentenyl diphosphate + geranyl diphosphate -> diphosphate + farnesyl diphosphate in the cytosol. Geranyltranstransferase (EC 2.5.1.10), encoded by Ggps1 or Fdps.
- dimethylallyl diphosphate + farnesyl diphosphate <-> diphosphate + trans,trans,cis-geranyl-geranyl-pp in the cytosol. RE3372, no gene assigned.
- isopentenyl diphosphate + farnesyl diphosphate -> diphosphate + trans,trans,cis-geranyl-geranyl-pp in the cytosol. farnesyltranstransferase (EC 2.5.1.29), encoded by Ggps1.
- 2 H+ + 2 NADPH + hydroxymethylglutaryl coa c27h39n7o20p3s -> CoA + 2 NADP+ + (r)-mevalonate; 3,5-dihydroxy-3-methylvaleric acid in the peroxisome. Hydroxymethylglutaryl CoA reductase (ir) (EC 1.1.1.34), encoded by Hmgcr.
- atp c10h12n5o13p3 + (r)-mevalonate; 3,5-dihydroxy-3-methylvaleric acid -> H+ + adp c10h12n5o10p2 + r 5 phosphomevalonate c6h10o7p in the peroxisome. mevalonate kinase (atp) (EC 2.7.1.36), encoded by Mvk.
- atp c10h12n5o13p3 + r 5 phosphomevalonate c6h10o7p -> r 5 diphosphomevalonate c6h10o10p2 + adp c10h12n5o10p2 in the peroxisome. phosphomevalonate kinase (EC 2.7.4.2), encoded by Pmvk.
- r 5 diphosphomevalonate c6h10o10p2 + atp c10h12n5o13p3 -> co2 + isopentenyl diphosphate + adp c10h12n5o10p2 + phosphate in the peroxisome. diphosphomevalonate decarboxylase (EC 4.1.1.33), encoded by Mvd.
- dimethylallyl diphosphate + isopentenyl diphosphate -> geranyl diphosphate + diphosphate in the peroxisome. dimethylallyltranstransferase (EC 2.5.1.1), encoded by Fdps.
- isopentenyl diphosphate + geranyl diphosphate -> diphosphate + farnesyl diphosphate in the peroxisome. geranyltranstransferase (EC 2.5.1.10), encoded by Fdps.
- isopentenyl diphosphate <-> dimethylallyl diphosphate in the peroxisome. isopentenyl-diphosphate D-isomerase (EC 5.3.3.2), encoded by Idi1 or Idi2.
- h2o + acetyl-coa + acetoacetyl-coa -> H+ + CoA + hydroxymethylglutaryl coa c27h39n7o20p3s in the cytosol. Hydroxymethylglutaryl CoA synthase (ir), encoded by Hmgcs1.
- hydroxymethylglutaryl coa c27h39n7o20p3s -> acetyl-coa + acetoacetate in the peroxisome. hydroxymethylglutaryl-CoA lyase (EC 4.1.3.4), encoded by Hmgcl.
- 2 acetyl-coa -> CoA + acetoacetyl-coa in the peroxisome. acetyl-CoA C-acetyltransferase, mitochondrial (EC 2.3.1.9), encoded by Acat1.
- H+ + CoA + hydroxymethylglutaryl coa c27h39n7o20p3s <-> h2o + acetyl-coa + acetoacetyl-coa in the peroxisome. (S)-3-Hydroxy-3-methylglutaryl-CoA acetoacetyl-CoA-lyase (CoA-acetylating) Synthesis and degradation of ketone bodies / Valine, leucine and isoleucine degradation / Butanoate metabolism EC:2.3.3.10, encoded by Hmgcs1.
- squalene 2,3-epoxide -> lanosterol in the cytosol. (S)-2, 3-Epoxysqualene Mutase (Cyclizing, Lanosterol-Forming), encoded by Lss.
- H+ + o2 + NADPH + lanosterol -> h2o + NADP+ + 4,4-dimethyl-14alpha-hydroxymethyl-5alpha-cholesta-8,24-dien-3beta-ol in the cytosol. Sterol 14Alpha-Demethylase, encoded by LOC100762189.
- H+ + o2 + NADPH + 4,4-dimethyl-14alpha-hydroxymethyl-5alpha-cholesta-8,24-dien-3beta-ol -> 2 h2o + NADP+ + 4,4-dimethyl-14alpha-formyl-5alpha-cholesta-8,24-dien-3beta-ol in the cytosol. Sterol 14Alpha-Demethylase, encoded by LOC100762189.
- o2 + NADPH + 4,4-dimethyl-14alpha-formyl-5alpha-cholesta-8,24-dien-3beta-ol -> h2o + formate + NADP+ + 4,4-dimethyl-5alpha-cholesta-8,14,24-trien-3beta-ol in the cytosol. Sterol 14Alpha-Demethylase, encoded by LOC100762189.
- H+ + NADPH + 4,4-dimethyl-5alpha-cholesta-8,14,24-trien-3beta-ol -> NADP+ + 14-demethyllanosterol in the cytosol. 4, 4-Dimethyl-5A-Cholesta-8, 24-Dien-3B-Ol:NADP+ D14-Oxidoreductase, encoded by Lbr or Tm7sf2.
- H+ + o2 + NADPH + 14-demethyllanosterol -> h2o + NADP+ + 4'-hydroxymethyl-4'-methyl-5'-cholesta-8,24-dien-3'-ol in the cytosol. Methylsterol Monooxygenase, encoded by Msmo1 or Faxdc2.
- H+ + o2 + NADPH + 4'-hydroxymethyl-4'-methyl-5'-cholesta-8,24-dien-3'-ol -> 2 h2o + NADP+ + 4'-formyl-4'-methyl-5'-cholesta-8,24-dien-3'-ol in the cytosol. Methylsterol Monooxygenase, encoded by Msmo1 or Faxdc2.
- H+ + o2 + NADPH + 4'-formyl-4'-methyl-5'-cholesta-8,24-dien-3'-ol -> h2o + NADP+ + 4alpha-methylzymosterol-4-carboxylate in the cytosol. Methylsterol Monooxygenase, encoded by Msmo1 or Faxdc2.
- NADP+ + 4alpha-methylzymosterol-4-carboxylate -> H+ + co2 + NADPH + 3-keto-4-methylzymosterol in the cytosol. 3Beta-Hydroxysteroid-4Alpha-Carboxylate 3-Dehydrogenase (Decarboxylating), encoded by Nsdhl.
- H+ + NADPH + 3-keto-4-methylzymosterol <-> NADP+ + 4alpha-methylzymosterol in the cytosol. 3Beta-Hydroxysteroid 3-Dehydrogenase, encoded by Hsd17b7.
- H+ + o2 + NADPH + 4alpha-methylzymosterol -> h2o + NADP+ + 4'-hydroxymethyl-5'-cholesta-8,24-dien-3'-ol in the cytosol. Methylsterol Monooxygenase, encoded by Msmo1 or Faxdc2.
- H+ + o2 + NADPH + 4'-hydroxymethyl-5'-cholesta-8,24-dien-3'-ol -> 2 h2o + NADP+ + 4'-formyl-5'-cholesta-8,24-dien-3'-ol in the cytosol. Methylsterol Monooxygenase, encoded by Msmo1 or Faxdc2.
- H+ + o2 + NADPH + 4'-formyl-5'-cholesta-8,24-dien-3'-ol -> h2o + NADP+ + 4'-carboxy-5'-cholesta-8,24-dien-3'-ol in the cytosol. Methylsterol Monooxygenase, encoded by Msmo1 or Faxdc2.
- NADP+ + 4'-carboxy-5'-cholesta-8,24-dien-3'-ol -> H+ + co2 + NADPH + 5alpha-Cholesta-8,24-dien-3-one in the cytosol. 3Beta-Hydroxysteroid-4Alpha-Carboxylate 3-Dehydrogenase (Decarboxylating), encoded by Nsdhl.
- H+ + NADPH + 5alpha-Cholesta-8,24-dien-3-one -> NADP+ + zymosterol c27h44o in the cytosol. 3Beta-Hydroxysteroid 3-Dehydrogenase, encoded by Hsd17b7.
- zymosterol c27h44o -> 5alpha-cholesta-7,24-dien-3beta-ol in the cytosol. Cholestenol Delta-Isomerase, encoded by Ebp.
- H+ + o2 + NADPH + 5alpha-cholesta-7,24-dien-3beta-ol -> 2 h2o + NADP+ + 7-dehydrodesmosterol in the cytosol. HMR 1516, encoded by Sc5d.
- H+ + NADPH + 7-dehydrodesmosterol <-> NADP+ + cholesta-5,7-dien-3beta-ol in the cytosol. GapFill-R07507, encoded by Dhcr24.
- H+ + o2 + NADPH + 5alpha-cholest-7-en-3beta-ol <-> 2 h2o + NADP+ + cholesta-5,7-dien-3beta-ol in the cytosol. GapFill-R07215, encoded by Sc5d.
- H+ + NADPH + cholesta-5,7-dien-3beta-ol -> NADP+ + chsterol c in the cytosol. Cholesterol:NADP+ Delta7-Oxidoreductase, encoded by Dhcr7.
- chsterol c + rtotalcoa c -> CoA + cholesterol ester in the cytosol. esterification of cholesterol to cholesterol ester within enterocytes, encoded by Soat1 or Soat2.
- chsterol c + R group 1 Coenzyme A -> CoA + cholesterol ester in the cytosol. sterol O-acyltransferase (acyl-Coenzyme A: cholesterol acyltransferase) 1, encoded by Soat1 or Soat2.
- chsterol c + r group 2 coenzyme a -> CoA + cholesterol ester in the cytosol. sterol O-acyltransferase (acyl-Coenzyme A: cholesterol acyltransferase) 1, encoded by Soat1 or Soat2.
- H+ + NADPH + 7-dehydrodesmosterol <-> NADP+ + desmosterol; 3beta-cholesta-5,24-dien-3-ol in the cytosol. RE2410 (EC 1.3.1.21), no gene assigned.
- H+ + NADPH + desmosterol; 3beta-cholesta-5,24-dien-3-ol -> NADP+ + chsterol c in the cytosol. Cholesterol:NADP+ Delta24-Oxidoreductase, encoded by Dhcr24.
- NAD+ + 4alpha-methylzymosterol-4-carboxylate -> H+ + NADH + co2 + 3-keto-4-methylzymosterol in the cytosol. 3Beta-Hydroxysteroid-4Alpha-Carboxylate 3-Dehydrogenase (Decarboxylating), encoded by Nsdhl.
- 2 H+ + 3 o2 + 3 NADPH + lanosterol -> 4 h2o + formate + 3 NADP+ + 4,4-dimethyl-5alpha-cholesta-8,14,24-trien-3beta-ol in the cytosol. Cytochrome P450 Lanosterol 14-Alpha-Demethylase (NADP), encoded by LOC100762189.
- H+ + NADPH + lanosterol <-> NADP+ + 24,25-dihydrolanosterol in the cytosol. RE2407C, no gene assigned.
- H+ + o2 + NADPH + 24,25-dihydrolanosterol -> h2o + NADP+ + 4,4-dimethyl-14alpha-hydroxymethyl-5alpha-cholest-8-en-3beta-ol in the cytosol. Sterol 14Alpha-Demethylase, encoded by LOC100762189.
- H+ + o2 + NADPH + 4,4-dimethyl-14alpha-hydroxymethyl-5alpha-cholest-8-en-3beta-ol -> 2 h2o + NADP+ + 4,4-dimethyl-14alpha-formyl-5alpha-cholest-8-en-3beta-ol in the cytosol. Sterol 14Alpha-Demethylase, encoded by LOC100762189.
- o2 + NADPH + 4,4-dimethyl-14alpha-formyl-5alpha-cholest-8-en-3beta-ol -> h2o + formate + NADP+ + 4,4-dimethyl-5alpha-cholesta-8,14-dien-3beta-ol in the cytosol. Sterol 14Alpha-Demethylase, encoded by LOC100762189.
- H+ + NADPH + 4,4-dimethyl-5alpha-cholesta-8,14-dien-3beta-ol -> NADP+ + 4,4-dimethylcholesta-8(9)-en-3beta-ol in the cytosol. Delta14-Sterol Reductase, encoded by Lbr or Tm7sf2.
- H+ + o2 + NADPH + 4,4-dimethylcholesta-8(9)-en-3beta-ol -> h2o + NADP+ + 4'-hydroxymethyl-4'-methyl-5'-cholesta-8-en-3'-ol in the cytosol. Methylsterol Monooxygenase, encoded by Msmo1 or Faxdc2.
- H+ + o2 + NADPH + 4'-hydroxymethyl-4'-methyl-5'-cholesta-8-en-3'-ol -> 2 h2o + NADP+ + 4'-formyl-4'-methyl-5'-cholesta-8-en-3'-ol in the cytosol. Methylsterol Monooxygenase, encoded by Msmo1 or Faxdc2.
- H+ + o2 + NADPH + 4'-formyl-4'-methyl-5'-cholesta-8-en-3'-ol -> h2o + NADP+ + 4'-carboxy-4'-methyl-5'-cholesta-8-en-3'-ol in the cytosol. Methylsterol Monooxygenase, encoded by Msmo1 or Faxdc2.
- NADP+ + 4'-carboxy-4'-methyl-5'-cholesta-8-en-3'-ol -> H+ + co2 + NADPH + 4'-methyl-5'-cholesta-8-en-3-one in the cytosol. 3Beta-Hydroxysteroid-4Alpha-Carboxylate 3-Dehydrogenase (Decarboxylating), encoded by Nsdhl.
- H+ + NADPH + 4'-methyl-5'-cholesta-8-en-3-one -> NADP+ + 4'-methyl-cholesta-8-enol in the cytosol. 3Beta-Hydroxysteroid 3-Dehydrogenase, encoded by Hsd17b7.
- H+ + o2 + NADPH + 4'-methyl-cholesta-8-enol -> h2o + NADP+ + 4alpha-hydroxymethyl-5alpha-cholesta-8-en-3beta-ol in the cytosol. Methylsterol Monooxygenase, encoded by Msmo1 or Faxdc2.
- H+ + o2 + NADPH + 4alpha-hydroxymethyl-5alpha-cholesta-8-en-3beta-ol -> 2 h2o + NADP+ + 4alpha-formyl-5alpha-cholesta-8-en-3beta-ol in the cytosol. Methylsterol Monooxygenase, encoded by Msmo1 or Faxdc2.
- H+ + o2 + NADPH + 4alpha-formyl-5alpha-cholesta-8-en-3beta-ol -> h2o + NADP+ + 4'-carboxy-5'-cholesta-8-en-3'-ol in the cytosol. Methylsterol Monooxygenase, encoded by Msmo1 or Faxdc2.
- NADP+ + 4'-carboxy-5'-cholesta-8-en-3'-ol -> H+ + co2 + NADPH + 5alpha-cholest-8-en-3-one in the cytosol. 3Beta-Hydroxysteroid-4Alpha-Carboxylate 3-Dehydrogenase (Decarboxylating), encoded by Nsdhl.
- H+ + NADPH + 5alpha-cholest-8-en-3-one -> NADP+ + 5alpha-cholest-8-en-3beta-ol in the cytosol. 3Beta-Hydroxysteroid 3-Dehydrogenase, encoded by Hsd17b7.
- 5alpha-cholest-8-en-3beta-ol <-> 5alpha-cholest-7-en-3beta-ol in the cytosol. RE3136, encoded by Ebp.
- H+ + NADH + o2 + 5alpha-cholest-7-en-3beta-ol -> 2 h2o + NAD+ + cholesta-5,7-dien-3beta-ol in the cytosol. HMR 1557, encoded by Sc5d.
- H+ + o2 + NADPH + chsterol c -> h2o + NADP+ + 20-hydroxycholesterol in the mitochondrion. cholesterol monooxygenase (EC 1.14.15.6), no gene assigned.
- H+ + NADPH + 2 farnesyl diphosphate -> NADP+ + 2 diphosphate + squalene c30h50 in the endoplasmic reticulum. Squalene synthase (EC 2.5.1.21), encoded by Fdft1.
- H+ + NADPH + presqualene diphosphate <-> NADP+ + diphosphate + squalene c30h50 in the endoplasmic reticulum. Presqualene Diphosphate:Farnesyl-Diphosphate Farnesyltransferase, encoded by Fdft1.
- o2 + H+ + NADPH + squalene c30h50 -> h2o + NADP+ + s squalene 2 3 epoxide c30h50o in the endoplasmic reticulum. Squalene epoxidase, endoplasmic reticular (NADP) (EC 1.14.13.132, 1.14.14.17, 1.14.99.7), encoded by Sqle.
- s squalene 2 3 epoxide c30h50o -> lanosterol c30h50o in the endoplasmic reticulum. lanosterol synthase (EC 5.4.99.7), encoded by Lss.
- 3 o2 + 2 H+ + 3 NADPH + lanosterol c30h50o -> 4 h2o + 3 NADP+ + 4 4 dimethylcholesta 8 14 24 trienol c29h46o + formate in the endoplasmic reticulum. cytochrome P450 lanosterol 14-alpha-demethylase, encoded by LOC100762189.
- H+ + NADPH + 4 4 dimethylcholesta 8 14 24 trienol c29h46o <-> NADP+ + 4 4 dimethylzymosterol c29h48o in the endoplasmic reticulum. C-14 sterol reductase, encoded by Tm7sf2.
- 3 o2 + 3 H+ + 3 NADPH + 4 4 dimethylzymosterol c29h48o -> 4 h2o + 3 NADP+ + 4 methylzymosterol intermediate 1 c29h46o3 in the endoplasmic reticulum. C-4 sterol methyl oxidase (4,4-dimethylzymosterol), encoded by Msmo1 or Faxdc2.
- NADP+ + 4 methylzymosterol intermediate 1 c29h46o3 <-> co2 + H+ + NADPH + 4 methylzymosterol intermediate 2 c28h44o in the endoplasmic reticulum. C-3 sterol dehydrogenase (4-methylzymosterol), encoded by Nsdhl or LOC100768776.
- o2 + NADP+ + 4 methylzymosterol intermediate 2 c28h44o -> co2 + H+ + NADPH + 5alpha-Cholesta-8,24-dien-3-one in the endoplasmic reticulum. C-4 methyl sterol oxidase, encoded by Nsdhl.
- H+ + NADPH + 5alpha-Cholesta-8,24-dien-3-one -> NADP+ + zymosterol c27h44o in the endoplasmic reticulum. C-3 sterol keto reductase (zymosterol), encoded by Hsd17b7.
- zymosterol c27h44o + FADH2 -> FAD + 5alpha-cholest-8-en-3beta-ol in the endoplasmic reticulum. 24-dehydrocholesterol reductase [Precursor], encoded by Dhcr24.
- 5alpha-cholest-8-en-3beta-ol <-> 5alpha-cholest-7-en-3beta-ol in the endoplasmic reticulum. 3-beta-hydroxysteroid-delta(8),delta(7)-isomerase (EC 5.3.3.5), encoded by Ebp.
- o2 + H+ + NADPH + 5alpha-cholest-7-en-3beta-ol -> 2 h2o + NADP+ + cholesta-5,7-dien-3beta-ol in the endoplasmic reticulum. Lathosterol oxidase (EC 1.14.21.6), encoded by Sc5d or Cyp7a1.
- H+ + NADPH + cholesta-5,7-dien-3beta-ol -> NADP+ + chsterol c in the endoplasmic reticulum. 7-dehydrocholesterol reductase (EC 1.3.1.21), encoded by Dhcr7.
- chsterol c + lauroyl coenzyme a -> CoA + cholest-5-en-3beta-yl dodecanoate in the endoplasmic reticulum. Acyl Coenzyme A:Cholesterol O-Acyltransferase, encoded by Soat1 or Soat2.
- h2o + cholest-5-en-3beta-yl dodecanoate -> H+ + chsterol c + dodecanoic acid in the endoplasmic reticulum. Steryl-Ester Acylhydrolase, encoded by Lipa or Cel.
- chsterol c + tridecanoyl coenzyme a -> CoA + cholesterol-ester-tridec in the endoplasmic reticulum. Acyl Coenzyme A:Cholesterol O-Acyltransferase, encoded by Soat1 or Soat2.
- h2o + cholesterol-ester-tridec -> H+ + chsterol c + tridecanoic acid in the endoplasmic reticulum. Steryl-Ester Acylhydrolase, encoded by Lipa or Cel.
- chsterol c + myristoyl coenzyme a -> CoA + cholest-5-en-3beta-yl tetradecanoate in the endoplasmic reticulum. Acyl Coenzyme A:Cholesterol O-Acyltransferase, encoded by Soat1 or Soat2.
- h2o + cholest-5-en-3beta-yl tetradecanoate -> H+ + chsterol c + tetradecanoic acid in the endoplasmic reticulum. Steryl-Ester Acylhydrolase, encoded by Lipa or Cel.
- chsterol c + 9e-tetradecenoyl coenzyme a -> CoA + cholest-5-en-3b-yl (9z-tetradecenoate) in the endoplasmic reticulum. Acyl Coenzyme A:Cholesterol O-Acyltransferase, encoded by Soat1 or Soat2.
- h2o + cholest-5-en-3b-yl (9z-tetradecenoate) -> H+ + chsterol c + 9e-tetradecenoic acid (n-c14:1) in the endoplasmic reticulum. Steryl-Ester Acylhydrolase, encoded by Lipa or Cel.
- chsterol c + cis-7-tetradecenoyl-CoA -> CoA + cholesterol-ester-7-tetrade in the endoplasmic reticulum. Acyl Coenzyme A:Cholesterol O-Acyltransferase, encoded by Soat1 or Soat2.
- h2o + cholesterol-ester-7-tetrade -> H+ + chsterol c + 7z-tetradecenoic acid in the endoplasmic reticulum. Steryl-Ester Acylhydrolase, encoded by Lipa or Cel.
- chsterol c + (5Z)-tetradecenoyl-CoA(4-) -> CoA + cholesterol-ester-5-tetra in the endoplasmic reticulum. Acyl Coenzyme A:Cholesterol O-Acyltransferase, encoded by Soat1 or Soat2.
- h2o + cholesterol-ester-5-tetra -> H+ + chsterol c + 5z-tetradecenoic acid in the endoplasmic reticulum. Steryl-Ester Acylhydrolase, encoded by Lipa or Cel.
- chsterol c + pentadecanoyl coenzyme a -> CoA + cholest-5-en-3b-yl (pentadecanoate) in the endoplasmic reticulum. Acyl Coenzyme A:Cholesterol O-Acyltransferase, encoded by Soat1 or Soat2.
- h2o + cholest-5-en-3b-yl (pentadecanoate) -> H+ + chsterol c + pentadecanoic acid in the endoplasmic reticulum. Steryl-Ester Acylhydrolase, encoded by Lipa or Cel.
- chsterol c + 7z-hexadecenoyl coenzyme a -> CoA + cholesterol-ester-7-hexa in the endoplasmic reticulum. Acyl Coenzyme A:Cholesterol O-Acyltransferase, encoded by Soat1 or Soat2.
- h2o + cholesterol-ester-7-hexa -> H+ + chsterol c + 7z-hexadecenoic acid in the endoplasmic reticulum. Steryl-Ester Acylhydrolase, encoded by Lipa or Cel.
- chsterol c + heptadecanoyl coenzyme a -> CoA + cholest-5-en-3b-yl (heptadecanoate) in the endoplasmic reticulum. Acyl Coenzyme A:Cholesterol O-Acyltransferase, encoded by Soat1 or Soat2.
- h2o + cholest-5-en-3b-yl (heptadecanoate) -> H+ + chsterol c + margaric acid in the endoplasmic reticulum. Steryl-Ester Acylhydrolase, encoded by Lipa or Cel.
- chsterol c + 10z-heptadecenoyl coenzyme a -> CoA + cholest-5-en-3b-yl (9z-heptadecenoate) in the endoplasmic reticulum. Acyl Coenzyme A:Cholesterol O-Acyltransferase, encoded by Soat1 or Soat2.
- h2o + cholest-5-en-3b-yl (9z-heptadecenoate) -> H+ + chsterol c + 10z-heptadecenoic acid in the endoplasmic reticulum. Steryl-Ester Acylhydrolase, encoded by Lipa or Cel.
- chsterol c + 9z-heptadecenoyl coenzyme a -> CoA + cholesterol-ester-9-heptade in the endoplasmic reticulum. Acyl Coenzyme A:Cholesterol O-Acyltransferase, encoded by Soat1 or Soat2.
- h2o + cholesterol-ester-9-heptade -> H+ + chsterol c + 9z-heptadecenoic acid in the endoplasmic reticulum. Steryl-Ester Acylhydrolase, encoded by Lipa or Cel.
- chsterol c + 13z-octadecenoyl coenzyme a -> CoA + cholesterol-ester-13-octade in the endoplasmic reticulum. Acyl Coenzyme A:Cholesterol O-Acyltransferase, encoded by Soat1 or Soat2.
- h2o + cholesterol-ester-13-octade -> H+ + chsterol c + 13z-octadecenoic acid in the endoplasmic reticulum. Steryl-Ester Acylhydrolase, encoded by Lipa or Cel.
- chsterol c + cis-vaccenoyl CoA -> CoA + cholesterol-ester-cis-vac in the endoplasmic reticulum. Acyl Coenzyme A:Cholesterol O-Acyltransferase, encoded by Soat1 or Soat2.
- h2o + cholesterol-ester-cis-vac -> H+ + chsterol c + vaccenic acid in the endoplasmic reticulum. Steryl-Ester Acylhydrolase, encoded by Lipa or Cel.
- chsterol c + 9e-octadecenoic acid -> CoA + cholesterol-ester-9-octa in the endoplasmic reticulum. Acyl Coenzyme A:Cholesterol O-Acyltransferase, encoded by Soat1 or Soat2.
- h2o + cholesterol-ester-9-octa -> H+ + chsterol c + elaidic acid in the endoplasmic reticulum. Steryl-Ester Acylhydrolase, encoded by Lipa or Cel.
- chsterol c + 6Z,9Z-octadecadienoyl-CoA -> CoA + cholesterol-ester-6,9-octa in the endoplasmic reticulum. Acyl Coenzyme A:Cholesterol O-Acyltransferase, encoded by Soat1 or Soat2.
- h2o + cholesterol-ester-6,9-octa -> H+ + chsterol c + linoelaidic acid (all trans c18:2) in the endoplasmic reticulum. Steryl-Ester Acylhydrolase, encoded by Lipa or Cel.
- chsterol c + nonadecanoyl coenzyme a -> CoA + cholest-5-en-3beta-yl nonadecanoate in the endoplasmic reticulum. Acyl Coenzyme A:Cholesterol O-Acyltransferase, encoded by Soat1 or Soat2.
- h2o + cholest-5-en-3beta-yl nonadecanoate -> H+ + chsterol c + nonadecanoic acid in the endoplasmic reticulum. Steryl-Ester Acylhydrolase, encoded by Lipa or Cel.
- chsterol c + arachidyl coenzyme a -> CoA + cholest-5-en-3beta-yl eicosanoate in the endoplasmic reticulum. Acyl Coenzyme A:Cholesterol O-Acyltransferase, encoded by Soat1 or Soat2.
- h2o + cholest-5-en-3beta-yl eicosanoate -> H+ + chsterol c + arachidic acid in the endoplasmic reticulum. Steryl-Ester Acylhydrolase, encoded by Lipa or Cel.
- chsterol c + 13z-eicosenoyl coenzyme a -> CoA + cholesterol-ester-13-eicose in the endoplasmic reticulum. Acyl Coenzyme A:Cholesterol O-Acyltransferase, encoded by Soat1 or Soat2.
- h2o + cholesterol-ester-13-eicose -> H+ + chsterol c + 13z-eicosenoic acid in the endoplasmic reticulum. Steryl-Ester Acylhydrolase, encoded by Lipa or Cel.
- chsterol c + 11-cis-eicosenoyl-coa -> CoA + cholest-5-en-3beta-yl (11z-eicosenoate) in the endoplasmic reticulum. Acyl Coenzyme A:Cholesterol O-Acyltransferase, encoded by Soat1 or Soat2.
- h2o + cholest-5-en-3beta-yl (11z-eicosenoate) -> H+ + chsterol c + 11-cis-eicosenoate in the endoplasmic reticulum. Steryl-Ester Acylhydrolase, encoded by Lipa or Cel.
- chsterol c + 9z-eicosenoyl coenzyme a -> CoA + cholesterol-ester-9-eicose in the endoplasmic reticulum. Acyl Coenzyme A:Cholesterol O-Acyltransferase, encoded by Soat1 or Soat2.
- h2o + cholesterol-ester-9-eicose -> H+ + chsterol c + 9z-eicosenoic acid in the endoplasmic reticulum. Steryl-Ester Acylhydrolase, encoded by Lipa or Cel.
- chsterol c + 8z,11z-eicosadienoyl coenzyme a -> CoA + cholesterol-ester-8,11-eico in the endoplasmic reticulum. Acyl Coenzyme A:Cholesterol O-Acyltransferase, encoded by Soat1 or Soat2.
- h2o + cholesterol-ester-8,11-eico -> H+ + chsterol c + 8z,11z-eicosadienoic acid in the endoplasmic reticulum. Steryl-Ester Acylhydrolase, encoded by Lipa or Cel.
- chsterol c + 5z,8z,11z-eicosatrienoyl coenzyme a -> CoA + cholesterol-ester-5,8,11-eico in the endoplasmic reticulum. Acyl Coenzyme A:Cholesterol O-Acyltransferase, encoded by Soat1 or Soat2.
- h2o + cholesterol-ester-5,8,11-eico -> chsterol c + 5z,8z,11z-eicosatrienoic acid in the endoplasmic reticulum. Steryl-Ester Acylhydrolase, encoded by Lipa or Cel.
- chsterol c + heneicosanoyl coenzyme a -> CoA + cholesterol-ester-heneico in the endoplasmic reticulum. Acyl Coenzyme A:Cholesterol O-Acyltransferase, encoded by Soat1 or Soat2.
- h2o + cholesterol-ester-heneico -> H+ + chsterol c + heneicosanoic acid in the endoplasmic reticulum. Steryl-Ester Acylhydrolase, encoded by Lipa or Cel.
- chsterol c + docosanoyl coenzyme a -> CoA + cholest-5-en-3beta-yl docosanoate in the endoplasmic reticulum. Acyl Coenzyme A:Cholesterol O-Acyltransferase, encoded by Soat1 or Soat2.
- h2o + cholest-5-en-3beta-yl docosanoate -> H+ + chsterol c + docosanoic acid in the endoplasmic reticulum. Steryl-Ester Acylhydrolase, encoded by Lipa or Cel.
- chsterol c + Docosenoyl-CoA -> CoA + cholest-5-en-3b-yl (13z-docosenoate) in the endoplasmic reticulum. Acyl Coenzyme A:Cholesterol O-Acyltransferase, encoded by Soat1 or Soat2.
- h2o + cholest-5-en-3b-yl (13z-docosenoate) -> H+ + chsterol c + 13-docosenoate in the endoplasmic reticulum. Steryl-Ester Acylhydrolase, encoded by Lipa or Cel.
- chsterol c + 11z-docosenoyl coenzyme a -> CoA + cholesterol-ester-11-docose in the endoplasmic reticulum. Acyl Coenzyme A:Cholesterol O-Acyltransferase, encoded by Soat1 or Soat2.
- h2o + cholesterol-ester-11-docose -> H+ + chsterol c + 11z-docosenoic acid in the endoplasmic reticulum. Steryl-Ester Acylhydrolase, encoded by Lipa or Cel.
- chsterol c + tricosanoyl coenzyme a -> CoA + cholesterol-ester-trico in the endoplasmic reticulum. Acyl Coenzyme A:Cholesterol O-Acyltransferase, encoded by Soat1 or Soat2.
- h2o + cholesterol-ester-trico -> H+ + chsterol c + tricosanoic acid in the endoplasmic reticulum. Steryl-Ester Acylhydrolase, encoded by Lipa or Cel.
- chsterol c + Lignoceroyl coenzyme A -> CoA + cholesterol-ester-tetraco in the endoplasmic reticulum. Acyl Coenzyme A:Cholesterol O-Acyltransferase, encoded by Soat1 or Soat2.
- h2o + cholesterol-ester-tetraco -> H+ + chsterol c + lignocerate in the endoplasmic reticulum. Steryl-Ester Acylhydrolase, encoded by Lipa or Cel.
- chsterol c + nervonyl coenzyme a -> CoA + cholest-5-en-3beta-yl (15z-tetracosenoate) in the endoplasmic reticulum. Acyl Coenzyme A:Cholesterol O-Acyltransferase, encoded by Soat1 or Soat2.
- h2o + cholest-5-en-3beta-yl (15z-tetracosenoate) -> H+ + chsterol c + nervonic acid in the endoplasmic reticulum. Steryl-Ester Acylhydrolase, encoded by Lipa or Cel.
- chsterol c + hexacosanoyl coa n c260coa c47h82n7o17p3s -> CoA + cholesterol-ester-hexacosa in the endoplasmic reticulum. Acyl Coenzyme A:Cholesterol O-Acyltransferase, encoded by Soat1 or Soat2.
- h2o + cholesterol-ester-hexacosa -> H+ + chsterol c + Hexacosanoic acid in the endoplasmic reticulum. Steryl-Ester Acylhydrolase, encoded by Lipa or Cel.
- chsterol c + 17z-hexacosenoyl coenzyme a -> CoA + cholesterol-ester-hexecose in the endoplasmic reticulum. Acyl Coenzyme A:Cholesterol O-Acyltransferase, encoded by Soat1 or Soat2.
- h2o + cholesterol-ester-hexecose -> H+ + chsterol c + 17z-hexacosenoic acid in the endoplasmic reticulum. Steryl-Ester Acylhydrolase, encoded by Lipa or Cel.
- chsterol c + stearidonyl coenzyme a -> CoA + cholesterol-ester-6,9,12,15-octa in the endoplasmic reticulum. Acyl Coenzyme A:Cholesterol O-Acyltransferase, encoded by Soat1 or Soat2.
- h2o + cholesterol-ester-6,9,12,15-octa -> H+ + chsterol c + stearidonic acid c18:4, n-3 in the endoplasmic reticulum. Steryl-Ester Acylhydrolase, encoded by Lipa or Cel.
- chsterol c + eicosatetranoyl coenzyme a -> CoA + cholesterol-ester-8,11,14,17-eico in the endoplasmic reticulum. Acyl Coenzyme A:Cholesterol O-Acyltransferase, encoded by Soat1 or Soat2.
- h2o + cholesterol-ester-8,11,14,17-eico -> H+ + chsterol c + omega-3-arachidonic acid in the endoplasmic reticulum. Steryl-Ester Acylhydrolase, encoded by Lipa or Cel.
- chsterol c + timnodonyl coenzyme a -> CoA + Cholest-5-En-3Beta-Yl (5Z,8Z,11Z,14Z,17Z-Eicosapentaenoate) in the endoplasmic reticulum. Acyl Coenzyme A:Cholesterol O-Acyltransferase, encoded by Soat1 or Soat2.
- h2o + Cholest-5-En-3Beta-Yl (5Z,8Z,11Z,14Z,17Z-Eicosapentaenoate) -> H+ + chsterol c + 5,8,11,14,17-eicosapentenoic acid in the endoplasmic reticulum. Steryl-Ester Acylhydrolase, encoded by Lipa or Cel.
- chsterol c + clupanodonyl coa -> CoA + cholest-5-en-3beta-yl (7z,10z,13z,16z,19z-docosapentaenoate) in the endoplasmic reticulum. Acyl Coenzyme A:Cholesterol O-Acyltransferase, encoded by Soat1 or Soat2.
- h2o + cholest-5-en-3beta-yl (7z,10z,13z,16z,19z-docosapentaenoate) -> H+ + chsterol c + docosapentaenoic acid in the endoplasmic reticulum. Steryl-Ester Acylhydrolase, encoded by Lipa or Cel.
- chsterol c + tetracosapentaenoyl coenzyme a, n-3 -> CoA + cholesterol-ester-9,12,15,18,21-tetra in the endoplasmic reticulum. Acyl Coenzyme A:Cholesterol O-Acyltransferase, encoded by Soat1 or Soat2.
- h2o + cholesterol-ester-9,12,15,18,21-tetra -> H+ + chsterol c + 9z,12z,15z,18z,21z-tetracosapentaenoic acid in the endoplasmic reticulum. Steryl-Ester Acylhydrolase, encoded by Lipa or Cel.
- chsterol c + tetracosahexaenoyl coenzyme a -> CoA + cholesterol-ester-6,9,12,15,18,21-tetra in the endoplasmic reticulum. Acyl Coenzyme A:Cholesterol O-Acyltransferase, encoded by Soat1 or Soat2.
- h2o + cholesterol-ester-6,9,12,15,18,21-tetra -> H+ + chsterol c + 6z,9z,12z,15z,18z,21z-tetracosahexaenoic acid in the endoplasmic reticulum. Steryl-Ester Acylhydrolase, encoded by Lipa or Cel.
- chsterol c + cervonyl coenzyme a -> CoA + Cholest-5-En-3Beta-Yl (4Z,7Z,10Z,13Z,16Z,19Z-Docosahexaenoate) in the endoplasmic reticulum. Acyl Coenzyme A:Cholesterol O-Acyltransferase, encoded by Soat1 or Soat2.
- h2o + Cholest-5-En-3Beta-Yl (4Z,7Z,10Z,13Z,16Z,19Z-Docosahexaenoate) -> H+ + chsterol c + cervonic acid, c22:6 n-3 in the endoplasmic reticulum. Steryl-Ester Acylhydrolase, encoded by Lipa or Cel.
- chsterol c + 11z,14z,17z-eicosatrienoyl coenzyme a -> CoA + cholesterol-ester-11,14,17-eico in the endoplasmic reticulum. Acyl Coenzyme A:Cholesterol O-Acyltransferase, encoded by Soat1 or Soat2.
- h2o + cholesterol-ester-11,14,17-eico -> H+ + chsterol c + 11z,14z,17z-eicosatrienoic acid in the endoplasmic reticulum. Steryl-Ester Acylhydrolase, encoded by Lipa or Cel.
- chsterol c + 13z,16z,19z-docosatrienoyl coenzyme a -> CoA + cholesterol-ester-13,16,19-doco in the endoplasmic reticulum. Acyl Coenzyme A:Cholesterol O-Acyltransferase, encoded by Soat1 or Soat2.
- h2o + cholesterol-ester-13,16,19-doco -> H+ + chsterol c + 13z,16z,19z-docosatrienoic acid in the endoplasmic reticulum. Steryl-Ester Acylhydrolase, encoded by Lipa or Cel.
- chsterol c + dihomo-gamma-linolenyl coenzyme a -> CoA + cholest-5-en-3beta-yl (8z,11z,14z-eicosatrienoate) in the endoplasmic reticulum. Acyl Coenzyme A:Cholesterol O-Acyltransferase, encoded by Soat1 or Soat2.
- h2o + cholest-5-en-3beta-yl (8z,11z,14z-eicosatrienoate) -> H+ + chsterol c + dihomo-gamma-linolenic acid (n-6) in the endoplasmic reticulum. Steryl-Ester Acylhydrolase, encoded by Lipa or Cel.
- chsterol c + adrenyl coenzyme a -> CoA + cholest-5-en-3beta-yl (7z,10z,13z,16z-docosatetraenoate) in the endoplasmic reticulum. Acyl Coenzyme A:Cholesterol O-Acyltransferase, encoded by Soat1 or Soat2.
- h2o + cholest-5-en-3beta-yl (7z,10z,13z,16z-docosatetraenoate) -> H+ + chsterol c + adrenic acid in the endoplasmic reticulum. Steryl-Ester Acylhydrolase, encoded by Lipa or Cel.
- chsterol c + tetracosatetraenoyl coenzyme a -> CoA + cholesterol-ester-9,12,15,18-tetraco in the endoplasmic reticulum. Acyl Coenzyme A:Cholesterol O-Acyltransferase, encoded by Soat1 or Soat2.
- h2o + cholesterol-ester-9,12,15,18-tetraco -> H+ + chsterol c + 9z,12z,15z,18z-tetracosatetraenoic acid in the endoplasmic reticulum. Steryl-Ester Acylhydrolase, encoded by Lipa or Cel.
- chsterol c + tetracosapentaenoyl coenzyme a, n-6 -> CoA + cholesterol-ester-6,9,12,15,18-tetraco in the endoplasmic reticulum. Acyl Coenzyme A:Cholesterol O-Acyltransferase, encoded by Soat1 or Soat2.
- h2o + cholesterol-ester-6,9,12,15,18-tetraco -> H+ + chsterol c + 6z,9z,12z,15z,18z-tetracosapentaenoic acid in the endoplasmic reticulum. Steryl-Ester Acylhydrolase, encoded by Lipa or Cel.
- chsterol c + docosa-4,7,10,13,16-pentaenoyl coenzyme a -> CoA + cholesterol-ester-4,7,10,13,16-docosa in the endoplasmic reticulum. Acyl Coenzyme A:Cholesterol O-Acyltransferase, encoded by Soat1 or Soat2.
- h2o + cholesterol-ester-4,7,10,13,16-docosa -> H+ + chsterol c + (4z,7z,10z,13z,16z)-docosa-4,7,10,13,16-pentaenoic acid in the endoplasmic reticulum. Steryl-Ester Acylhydrolase, encoded by Lipa or Cel.
- chsterol c + (11z,14z)-icosadienoyl coenzyme a -> CoA + cholest-5-en-3beta-yl (11z,14z-eicosadienoate) in the endoplasmic reticulum. Acyl Coenzyme A:Cholesterol O-Acyltransferase, encoded by Soat1 or Soat2.
- h2o + cholest-5-en-3beta-yl (11z,14z-eicosadienoate) -> H+ + chsterol c + 11z,14z-eicosadienoic acid in the endoplasmic reticulum. Steryl-Ester Acylhydrolase, encoded by Lipa or Cel.
- chsterol c + 13z,16z-docosadienoyl coenzyme a -> CoA + cholest-5-en-3beta-yl (13z,16z-docosadienoate) in the endoplasmic reticulum. Acyl Coenzyme A:Cholesterol O-Acyltransferase, encoded by Soat1 or Soat2.
- h2o + cholest-5-en-3beta-yl (13z,16z-docosadienoate) -> H+ + chsterol c + 13z,16z-docosadienoic acid in the endoplasmic reticulum. Steryl-Ester Acylhydrolase, encoded by Lipa or Cel.
- NADP+ + 5alpha-cholest-7-en-3beta-ol <-> H+ + NADPH + 5alpha-cholesta-7,24-dien-3beta-ol in the endoplasmic reticulum. lanosterol D24-reductase Biosynthesis of steroids EC:1.3.1.72, encoded by Dhcr24.
- FADH2 + 5alpha-cholesta-7,24-dien-3beta-ol -> FAD + 5alpha-cholest-7-en-3beta-ol in the endoplasmic reticulum. 24-dehydrocholesterol reductase [Precursor], encoded by Dhcr24 or Cyp7a1.
- o2 + H+ + NADPH + 5alpha-cholesta-7,24-dien-3beta-ol -> 2 h2o + NADP+ + 7-dehydrodesmosterol in the endoplasmic reticulum. Lathosterol oxidase, encoded by Sc5d.
- H+ + NADPH + 7-dehydrodesmosterol -> NADP+ + desmosterol; 3beta-cholesta-5,24-dien-3-ol in the endoplasmic reticulum. 7-dehydrocholesterol reductase (EC 1.3.1.21), encoded by Dhcr7.
- FADH2 + desmosterol; 3beta-cholesta-5,24-dien-3-ol -> FAD + chsterol c in the endoplasmic reticulum. 24-dehydrocholesterol reductase [Precursor], encoded by Dhcr24.
- H+ + NADPH + zymosterol c27h44o <-> NADP+ + 5alpha-cholest-8-en-3beta-ol in the endoplasmic reticulum. 24-dehydrocholesterol reductase (NADPH) (EC 1.3.1.72), encoded by Dhcr24.
- zymosterol c27h44o -> 5alpha-cholesta-7,24-dien-3beta-ol in the endoplasmic reticulum. 3-beta-hydroxysteroid-delta(8),delta(7)-isomerase (EC 5.3.3.5), encoded by Ebp.
- o2 + NAD+ + 4 methylzymosterol intermediate 2 c28h44o -> co2 + H+ + NADH + 5alpha-Cholesta-8,24-dien-3-one in the endoplasmic reticulum. C-4 methyl sterol oxidase, encoded by Msmo1 or Nsdhl or Faxdc2.
- NAD+ + 4 methylzymosterol intermediate 1 c29h46o3 -> co2 + H+ + NADH + 4 methylzymosterol intermediate 2 c28h44o in the endoplasmic reticulum. C-3 sterol dehydrogenase (4-methylzymosterol) (EC 5.3.3.1), encoded by Nsdhl or LOC100768776.
- 2 farnesyl diphosphate -> presqualene diphosphate + diphosphate in the endoplasmic reticulum. Farnesyl-diphosphate farnesyltransferase, encoded by Fdft1.
- h2o + acetyl-coa + acetoacetyl-coa -> CoA + H+ + hydroxymethylglutaryl coa c27h39n7o20p3s in the mitochondrion. Hydroxymethylglutaryl CoA synthase (ir), encoded by Hmgcs2.
- hydroxymethylglutaryl coa c27h39n7o20p3s -> acetyl-coa + acetoacetate in the mitochondrion. hydroxymethylglutaryl-CoA lyase (EC 4.1.3.4), encoded by Hmgcl.
- CoA + atp c10h12n5o13p3 + acetoacetate -> amp c10h12n5o7p + diphosphate + acetoacetyl-coa in the mitochondrion. acetoacetyl-CoA synthetase (EC 6.2.1.16), encoded by Aacs.

Genes: Acat1, Tm7sf2, Nsdhl, LOC100768776, Hsd17b7, Msmo1, Faxdc2, Soat1, Soat2, Dhcr24, Cyp7a1, Dhcr7, Fdps, Ggps1, Mvd, Ebp, Hmgcr, Hmgcs1, Hmgcs2, Hmgcl, Lss, LOC100762189, Lbr, Sc5d, Lipa, Cel, Idi1, Idi2, Mvk, Pmvk, Fdft1, Sqle, Aacs

Subsystem: CHOLESTEROL METABOLISM